A KEGG organism pathway
Organism: Pseudomonas putida H8234 (Prokaryotes > Bacteria > other Gammaproteobacteria > Pseudomonas)
Derived from the reference map by orthology, which does not show that the pathway is active here.

[Genes]
L483_26970: D-alanine--D-alanine ligase [K01921; EC 6.3.2.4]
L483_31505: alanine racemase [K01775; EC 5.1.1.1]
L483_27000: UDP-N-acetylmuramoyl-tripeptide--D-alanyl-D-alanine ligase [K01929; EC 6.3.2.10]
mraY (L483_26995): phospho-N-acetylmuramoyl-pentapeptide-transferase [K01000; EC 2.7.8.13]
L483_26980: UDP-diphospho-muramoylpentapeptide beta-N-acetylglucosaminyltransferase [K02563; EC 2.4.1.227]

The pathway described above: Vancomycin resistance - Pseudomonas putida H8234
KEGG pathway pput01502
Class: Human Diseases > Drug resistance: antimicrobial

Vancomycin (VCM) is a glycopeptide antibiotic agent that inhibits the synthesis of peptidolgycan in the production of bacterial cell walls. It is active in most Gram-positive bacteria and acts by binding to the D-Ala-D-Ala C-terminus of pentapeptide, thus blocking the addition of subunits to the peptidoglycan backbone. The resistance to VCM was first described among enterococci in the late 1980s in Europe. Subsequently, vancomycin-resistant enteococci (VRE) have been observed in many countries. The genes encoding resistance are carried on plasmids that can tranfer themselves from cell to cell and on tranponsons that can jump from plamids to the chromosome. Up to now, at least six resistance operon types are characterized, namely VanA, VanB, VanC, VanD, VanE and VanG. The VanA and VanB operons are detected on plasmids or in the chromosome, whereas the rest are found in the chromosome. In addition, Streptomyces, which is non-pathogenic, non-glycopeptide-producing actinomycete, also shows high-level resistance to VCM. In Streptomyces, novel genes (vanK and vanJ) are characterized with no counterparts found in the resistance clusters of pathogenic bacteria. The expression of vancomycin resistance pathway is induced by the VanS-VanR two component system, and D-Ala-D-Lac or D-Ala-D-Ser dipsipeptides are formed in place of D-Ala-D-Ala dipeptide. Thus, VCM cannot bind to pentadepsipeptide[D-Lac] or pentadepsipeptide[D-Ser]. The D-Ala-D-Lac variation shows high levels of resistance to VCM, especially in VanA type, wheras the D-Ala-D-Ser variation shows low levels of resistance. The modified pepidoglycan can interact with cross-linking enzymes (PBPs), thus cell wall is successfully formed.
